Fischerella-sp-NIES-3754 (paromita98/RECONSTRUCTION-OF-GENOME-SCALE-METABOLIC-MODEL): trehalose degradation II (cytosolic)
Organism: an organism or community that the file does not name
3 reactions.

- D-Glucose + ATP -> H+ + ADP + D-glucose-6-phosphate in the cytosol. ATP:D-glucose 6-phosphotransferase (EC 2.7.1.1, 2.7.1.2), no gene assigned.
- ATP + beta-D-Glucose -> H+ + ADP + beta-D-Glucose 6-phosphate in the cytosol. ATP:beta-D-glucose 6-phosphotransferase (EC 2.7.1.1, 2.7.1.2), no gene assigned.
- ATP + ALPHA-D-GLUCOSE -> H+ + ADP + 6-O-phosphonato-alpha-D-glucopyranose in the cytosol. ATP:alpha-D-glucose 6-phosphotransferase (EC 2.7.1.1, 2.7.1.2), no gene assigned.